Cardiolipin Biosynthesis CL(10:0/12:0/16:0/30:0) (SMP0003022, PW003820)

Organism: Saccharomyces cerevisiae
Category: Metabolite Pathway / Metabolic

Summary
The biosynthesis of cardiolipin (CL) begins in the endoplasmic reticulum. Glycerone phosphate interacts with an NADPH resulting in the release of NADP and glycerol 3-phosphate. Glycerol 3-phosphate reacts with glycerol-3-phosphate O-acyltransferase resulting in the release of 1-acyl-sn-glycerol 3-phosphate (lysophosphatidic acid or LysoPA). The resulting compound reacts with an acyl-CoA via lysophosphatidate acyltransferase, resulting in the release of a phosphatidic acid (PA or 1,2-diacyl-sn-glycerol 3-phosphate). Phosphatidic acid is transported to the mitochondrial outer membrane. Once in, it gets transported into the mitochondrial inner membrane. The phosphatidic acid reacts with cytidine triphosphate through a phosphatidate cytidyltransferase resulting in the release of a CDP-diacylglycerol (CDP-DG). The resulting compound reacts with a glycerol 3-phosphate through a CDP-diacylglycerol-glycerol-3-phosphate 3-phosphatidyltransferase resulting in the release of cytidine monophosphate and phosphatidylglycerophosphate (PGP). PGP reacts with phosphatidylglycerophosphatase GEP4 resulting in the release of phosphatidylglycerol (PG). PG reacts with a CDP-DG through a cardiolipin synthase resulting in the release of CL and cytidine monophosphate. Cardiolipin remodelling begins with the removal of an acyl chain to form 1-monolysocardiolipin (1-MLCL) via the lipase Cld1p. This is followed by the enzyme Taz1p transferring an acyl chain from a phospholipid (e.g. phosphatidylcholine) to reform cardiolipin.

Reactions
1. Hydrogen Ion + Glycerone phosphate + NADPH => NADP + Glycerol 3-phosphate
2. (2E)-Hexadecenoyl-CoA + Glycerol 3-phosphate => Coenzyme A + 1-palmitoylglycerol 3-phosphate; catalysed by Glycerol-3-phosphate O-acyltransferase (GPT2, SCT1)
3. Palmityl-CoA + 1-palmitoylglycerol 3-phosphate => Coenzyme A + PA(10:0/12:0); catalysed by oleoyl-CoA: lysophosphatidate acyltransferase (LOA1, ALE1, TGL4, SLC1, TGL5)
4. Transport: PA(10:0/12:0) [Endoplasmic Reticulum] => PA(10:0/12:0) [Mitochondrial Outer Membrane]; transporter: ERMES COMPLEX (MMM1, MDM12, MDM10, MDM34)
5. Transport: PA(10:0/12:0) [Mitochondrial Outer Membrane] => PA(10:0/12:0) [Inner Membrane]; transporter: Ups1/Mdm35p heterodimer (UPS1, MDM35)
6. PA(10:0/12:0) + Cytidine triphosphate + Hydrogen Ion => CDP-DG(10:0/12:0) + Pyrophosphate; catalysed by Phosphatidate cytidylyltransferase (CDS1, TAM41); EC 2.7.7.41
7. CDP-DG(10:0/12:0) + Glycerol 3-phosphate => Cytidine monophosphate + PGP(16:0/16:0) + Hydrogen Ion; catalysed by CDP-diacylglycerol--glycerol-3-phosphate 3-phosphatidyltransferase (PGS1); EC 2.7.8.5
8. Water + PGP(16:0/16:0) => PG(16:0/16:0) + Phosphate; catalysed by Phosphatidylglycerophosphatase GEP4, mitochondrial (GEP4); EC 3.1.3.27
9. CDP-DG(16:0/30:0) + PG(16:0/16:0) => Cytidine monophosphate + Hydrogen Ion + CL(10:0/12:0/16:0/30:0); catalysed by Cardiolipin synthase (CMP-forming) (CRD1); EC 2.7.8.41
10. CL(10:0/12:0/16:0/30:0) => CL(10:0/12:0/16:0/30:0) (the change is not specified)
11. CL(10:0/12:0/16:0/30:0) => 1-MLCL(0:0/10:0/12:0/16:0); catalysed by lipase Cldp1 (CENPK1137D_3078)
12. 1-MLCL(0:0/10:0/12:0/16:0) => 2-MLCL(10:0/12:0/16:0/0:0)
13. 2-MLCL(10:0/12:0/16:0/0:0) => 2-MLCL(10:0/12:0/16:0/0:0) (the change is not specified)
14. 2-MLCL(10:0/12:0/16:0/0:0) => CL(10:0/12:0/16:0/30:0); catalysed by transacylase Taz1p (CENPK1137D_1833)

Proteins
Glycerol-3-phosphate O-acyltransferase 2 (GPT2, P36148); Glycerol-3-phosphate O-acyltransferase 1 (SCT1, P32784); acyl-CoA:lyso-phospholipid acyltransferase (ALE1, Q08548); Probable 1-acyl-sn-glycerol-3-phosphate acyltransferase (SLC1, P33333); Lipase 4 (TGL4, P36165); Lysophosphatidic acid:oleoyl-CoA acyltransferase 1 (LOA1, Q06508); Lipase 5 (TGL5, Q12043); CDP-diacylglycerol--glycerol-3-phosphate 3-phosphatidyltransferase (PGS1, P25578); Phosphatidate cytidylyltransferase, mitochondrial (TAM41, P53230); Phosphatidylglycerophosphatase GEP4, mitochondrial (GEP4, P38812); Protein UPS1, mitochondrial (UPS1, Q05776); Mitochondrial distribution and morphology protein 34 (MDM34, P53083); Phosphatidate cytidylyltransferase (CDS1, P38221); Mitochondrial distribution and morphology protein 35 (MDM35, O60200); Maintenance of mitochondrial morphology protein 1 (MMM1, P41800); Mitochondrial distribution and morphology protein 10 (MDM10, P18409); Mitochondrial distribution and morphology protein 12 (MDM12, Q92328); Cardiolipin synthase (CMP-forming) (CRD1, Q07560); lipase Cldp1 (CENPK1137D_3078, N1P9W4); transacylase Taz1p (CENPK1137D_1833, N1NWI7)

Metabolites
(2E)-Hexadecenoyl-CoA; 1-MLCL(0:0/10:0/12:0/16:0); 1-palmitoylglycerol 3-phosphate; 2-MLCL(10:0/12:0/16:0/0:0); CDP-DG(10:0/12:0); CDP-DG(16:0/30:0); CL(10:0/12:0/16:0/30:0); Coenzyme A; Cytidine monophosphate; Cytidine triphosphate; Glycerol 3-phosphate; Glycerone phosphate; Hydrogen Ion; NADP; NADPH; PA(10:0/12:0); PG(16:0/16:0); PGP(16:0/16:0); Palmityl-CoA; Phosphate; Pyrophosphate; Water

References
PMID 8196651, PMID 7961476, PMID 15210723, PMID 7476212, PMID 8789261, PMID 9169874, PMID 11544256, PMID 8196765, PMID 24374639, PMID 7608137, PMID 1332308, PMID 8972579, PMID 8203164